One subsystem of Model Exported from COBRA Toolbox (JunGeng/Microbiota-D3), a genome-scale metabolic model of an organism or community that the file does not name: 8 reactions and 8 genes.
The model file names no subsystems; reactions are grouped by the subsystem or pathway that their identifiers have in BiGG, VMH, KEGG or MetaCyc, so a group may be only a fragment of its pathway.

reaction | equation | compartment | EC | gene rule | PMID
N-Acetyl-D-glucosamine-6-phosphate amidohydrolase | H2O + N-Acetyl-D-glucosamine 6-phosphate -> Acetate + D-Glucosamine phosphate | cytosol | 3.5.1.25 | SMU_435 | -
D-Glucosamine-6-phosphate ketol-isomerase(deaminating) | H2O + D-Glucosamine phosphate -> Ammonium + D-fructose-6-phosphate | cytosol | 3.5.99.6 | SMU_636 | -
D-Glucosamine 1-phosphate 1,6-phosphomutase | D-Glucosamine phosphate <-> D-Glucosamine1-phosphate | cytosol | 5.4.2.10 | SMU_1426c | -
Acetyl-CoA:D-glucosamine-1-phosphate N-acetyltransferase | Acetyl-CoA + D-Glucosamine1-phosphate -> CoA + H+ + N-Acetyl-D-glucosamine1-phosphate | cytosol | 2.3.1.157 | SMU_1635 | -
UTP:N-acetyl-alpha-D-glucosamine-1-phosphate uridylyltransferase | UTP + N-Acetyl-D-glucosamine1-phosphate -> PPi + UDP-N-acetylglucosamine | cytosol | 2.7.7.23 | SMU_1635 | -
UDP-N-acetyl-D-glucosamine 2-epimerase | UDP-N-acetylglucosamine <-> UDP-N-acetyl-D-mannosamine | cytosol | 5.1.3.14 | SMU_1437 | -
Phosphoenolpyruvate:UDP-N-acetyl-D-glucosamine | UDP-N-acetylglucosamine + Phosphoenolpyruvate -> Phosphate + UDP-N-acetylglucosamine enolpyruvate | cytosol | 2.5.1.7 | SMU_1525 or SMU_1572 | -
UDP-N-acetylmuramate:NADP+ oxidoreductase | NADPH + H+ + UDP-N-acetylglucosamine enolpyruvate -> NADP + UDP-MurNAc | cytosol | 1.3.1.98 | SMU_972 | -

Genes: SMU_1635, SMU_1437, SMU_1525, SMU_1572, SMU_636, SMU_1426c, SMU_972, SMU_435

Subsystem: Amino sugar and nucleotide sugar metabolism